Histidine metabolism in Escherichia coli AA86
Subsystem of AGORA2 Escherichia coli AA86, a genome-scale metabolic model of Escherichia coli AA86, version 2.01. It holds 17 reactions and 19 genes.

1. ATP phosphoribosyltransferase (ATPPRT), EC 2.4.2.17
   ATP + 5-Phospho-alpha-D-ribose 1-diphosphate → Diphosphate + 1-(5-Phosphoribosyl)-ATP  (cytosol)
   Genes: 1004153.3.2211_1.peg
   MetaNetX MNXR68424

2. phosphoribosyl-ATP pyrophosphatase (PRATPP), EC 3.6.1.31
   Water + 1-(5-Phosphoribosyl)-ATP → proton + Diphosphate + 1-(5-Phosphoribosyl)-AMP  (cytosol)
   Genes: 1004153.3.2218_5_4.peg
   MetaNetX MNXR4426

3. phosphoribosyl-AMP cyclohydrolase (PRAMPC), EC 3.5.4.19
   Water + 1-(5-Phosphoribosyl)-AMP → 1-(5-Phosphoribosyl)-5-[(5-phosphoribosylamino)methylideneamino]imidazole-4-carboxamide  (cytosol)
   Genes: 1004153.3.2218_5_4.peg
   MetaNetX MNXR4424

4. 1-(5-phosphoribosyl)-5-[(5-phosphoribosylamino)methylideneamino)imidazole-4-carboxamide isomerase (PRMICI), EC 5.3.1.16
   1-(5-Phosphoribosyl)-5-[(5-phosphoribosylamino)methylideneamino]imidazole-4-carboxamide ⇌ 5-[(5-phospho-1-deoxyribulos-1-ylamino)methylideneamino]-1-(5-phosphoribosyl)imidazole-4-carboxamide  (cytosol)
   Genes: 1004153.3.2216_6.peg
   MetaNetX MNXR4439

5. Imidazole-glycerol-3-phosphate synthase (IG3PS), EC 2.4.2.-
   L-glutamine + 5-[(5-phospho-1-deoxyribulos-1-ylamino)methylideneamino]-1-(5-phosphoribosyl)imidazole-4-carboxamide → 5-Amino-1-(5-Phospho-D-ribosyl)imidazole-4-carboxamide + D-erythro-1-(Imidazol-4-yl)glycerol 3-phosphate + L-glutamate + proton  (cytosol)
   Genes: 1004153.3.2215_7.peg
   MetaNetX MNXR31741

6. imidazoleglycerol-phosphate dehydratase (IGPDH), EC 4.2.1.19
   D-erythro-1-(Imidazol-4-yl)glycerol 3-phosphate → Water + 3-(Imidazol-4-yl)-2-oxopropyl phosphate  (cytosol)
   Genes: 1004153.3.2214_11_8.peg
   MetaNetX MNXR3090

7. Histidinol-phosphate aminotransferase (EC 2.6.1.9) (HSTPTr)
   2-Oxoglutarate + L-Histidinol phosphate ⇌ L-glutamate + 3-(Imidazol-4-yl)-2-oxopropyl phosphate  (cytosol)
   Genes: 1004153.3.2213_9.peg
   MetaNetX MNXR31722

8. histidinol-phosphatase (HISTP), EC 3.1.3.15
   Water + L-Histidinol phosphate → L-Histidinol + hydrogenphosphate  (cytosol)
   Genes: 1004153.3.2214_11_8.peg
   MetaNetX MNXR2969

9. histidinol dehydrogenase (HISTD), EC 1.1.1.23
   Water + L-Histidinol + 2 Nicotinamide adenine dinucleotide → 3 proton + L-histidine + 2 Nicotinamide adenine dinucleotide - reduced  (cytosol)
   Genes: 1004153.3.2212_15.peg
   MetaNetX MNXR2968

10. Histidine Decarboxylase (HISDC), EC 4.1.1.22, 4.1.1.28
   proton + L-histidine → Carbon dioxide + Histamine  (cytosol)
   Genes: ECAA86_RS02350 or WP_001005583.1
   Rhea 20843; KEGG R01167; MetaNetX MNXR100581

11. L-histidinol:NAD+ oxidoreductase (HISTDOX)
   L-Histidinol + Nicotinamide adenine dinucleotide ⇌ proton + L-Histidinal + Nicotinamide adenine dinucleotide - reduced  (cytosol)
   Genes: (ECAA86_RS11695 or WP_001385394.1) or (WP_001385394.1 or ECAA86_RS11695)
   MetaNetX MNXR58251

12. L-histidinal:NAD+ oxidoreductase (HISTLOX)
   Water + L-Histidinal + Nicotinamide adenine dinucleotide → 2 proton + L-histidine + Nicotinamide adenine dinucleotide - reduced  (cytosol)
   Genes: (WP_001385394.1 or ECAA86_RS11695) or (WP_001385394.1 or ECAA86_RS11695)
   MetaNetX MNXR59227

13. Imidazole Acetaldeyde Dehydrogenase (IMACTD), EC 1.2.1.3
   Water + imidazole-4-acetaldehyde + Nicotinamide adenine dinucleotide → 2 proton + imidazol-4-ylacetate + Nicotinamide adenine dinucleotide - reduced  (cytosol)
   Genes: WP_000153502.1 or WP_000115933.1 or WP_001075696.1 or WP_001385539.1
   Rhea 31062; KEGG R04065; MetaNetX MNXR95745

14. iad[c] amidohydrolase (INHINDH), EC 3.5.1.4
   Water + Indole-3-acetamide → indole-3-acetate + Ammonium  (cytosol)
   Genes: ECAA86_RS20000
   MetaNetX MNXR81679

15. Imidazolonepropionase (IZPN), EC 3.5.2.7
   4-Imidazolone-5-propanoate + Water → N-Formimidoyl-L-glutamate + proton  (cytosol)
   Genes: WP_071606920.1
   Rhea 23663; KEGG R02288; MetaNetX MNXR100896

16. formimidoylglutamase (FGLU), EC 3.5.3.8
   N-Formimidoyl-L-glutamate + Water + proton → Formamide + L-glutamate  (cytosol)
   Genes: ECAA86_RS02100
   MetaNetX MNXR33152

17. N-Formyl-L-aspartate amidohydrolase (NFASPAH)
   Water + N-Formyl-L-aspartate ⇌ L-aspartate + Formate  (cytosol)
   Genes: ECAA86_RS13035

Genes: 1004153.3.2211_1.peg, ECAA86_RS02100, ECAA86_RS02350, WP_001005583.1, 1004153.3.2212_15.peg, ECAA86_RS11695, WP_001385394.1, 1004153.3.2214_11_8.peg, 1004153.3.2213_9.peg, 1004153.3.2215_7.peg, WP_000153502.1, WP_000115933.1, WP_001075696.1, WP_001385539.1, ECAA86_RS20000, WP_071606920.1, ECAA86_RS13035, 1004153.3.2218_5_4.peg, 1004153.3.2216_6.peg